One subsystem of Lactobacillus delbrueckii subsp. bulgaricus strain ND04 (Tjmoutinho/Lactobacillus), a genome-scale metabolic model of Lactobacillus delbrueckii subsp. bulgaricus: 3 reactions and 4 genes.
The model file names no subsystems; reactions are grouped by the subsystem or pathway that their identifiers have in BiGG, VMH, KEGG or MetaCyc, so a group may be only a fragment of its pathway.

- NAD + 4-Hydroxy-5-phenyltetrahydro-1,3-oxazin-2-one ⇌ NADH + H+ + 5-Phenyl-1,3-oxazinane-2,4-dione in the cytosol. 4-hydroxy-5-phenyltetrahydro-1,3-oxazin-2-one:NAD+ oxidoreductase (EC 1.1.1.1), encoded by 1585_._25_._peg_._1473 or 1585_._25_._peg_._206 or 1585_._25_._peg_._207 or 1585_._25_._peg_._208.
- NADH + H+ + Aldophosphamide ⇌ NAD + Alcophosphamide in the cytosol. alcophosphamide:NAD+ oxidoreductase (EC 1.1.1.1), encoded by 1585_._25_._peg_._1473 or 1585_._25_._peg_._206 or 1585_._25_._peg_._207 or 1585_._25_._peg_._208.
- NAD + 2-Phenyl-1,3-propanediol monocarbamate ⇌ NADH + H+ + 3-Carbamoyl-2-phenylpropionaldehyde in the cytosol. 2-phenyl-1,3-propanediol monocarbamate:NAD+ oxidoreductase (EC 1.1.1.1), encoded by 1585_._25_._peg_._1473 or 1585_._25_._peg_._206 or 1585_._25_._peg_._207 or 1585_._25_._peg_._208.

Genes: 1585_._25_._peg_._1473, 1585_._25_._peg_._206, 1585_._25_._peg_._207, 1585_._25_._peg_._208

Subsystem: Drug metabolism - cytochrome P450